One subsystem of 154288.0 (lanl/friendlyNets), a genome-scale metabolic model of Turicibacter sanguinis: 3 reactions and 1 gene.
The model file names no subsystems; reactions are grouped by the subsystem or pathway that their identifiers have in BiGG, VMH, KEGG or MetaCyc, so a group may be only a fragment of its pathway.

- 3-Isopropylmalate + NAD ⇌ 2-isopropyl-3-oxosuccinate + NADH + H+ in the cytosol. 3-Isopropylmalate:NAD+ oxidoreductase (EC 1.1.1.85), encoded by QJS20145.1.
- H+ + 2-isopropyl-3-oxosuccinate → CO2 + 4MOP in the cytosol. 2-Oxo-4-methyl-3-carboxypentanoate decarboxylation, no gene assigned.
- NADH + CO2 + 2-Oxobutyrate ⇌ D-erythro-3-Methylmalate + NAD in the cytosol. (2R,3S)-3-methylmalate:NAD+ oxidoreductase (EC 1.1.1.85), encoded by QJS20145.1.

Subsystem: Valine, leucine and isoleucine biosynthesis